Model Exported from COBRA Toolbox (Robaina/cgem_galapagos): Biotin metabolism
Organism: Prochlorococcus marinus subsp. pastoris str. CCMP1986
14 reactions and 9 genes.

reaction | equation | compartment | EC | gene rule | PMID
S-adenosyl-L-methionine:malonyl-[acyl-carrier protein] O-methyltransferase | S-Adenosyl-L-methionine + Malonyl-(acyl-carrier protein) -> S-Adenosyl-L-homocysteine + Malonyl-(acp) methyl ester | cytoplasm | - | COBRAProtein485 | -
malonyl-[acyl-carrier protein]-methyl-ester:malonyl-[acyl-carrier protein]  C-acyltransferase | Malonyl-(acyl-carrier protein) + Malonyl-(acp) methyl ester -> CO2 + Acyl-carrier protein + 3-Ketoglutaryl-(acp) methyl ester | cytoplasm | - | COBRAProtein524 | -
3-hydroxyglutaryl-[acp]-methyl-ester:NADP+ oxidoreductase | NADPH + H+ + 3-Ketoglutaryl-(acp) methyl ester -> NADP+ + 3-Hydroxyglutaryl-(acp) methyl ester | cytoplasm | - | COBRAProtein175 | -
3-hydroxyglutaryl-[acp]-methyl-ester hydro-lyase | 3-Hydroxyglutaryl-(acp) methyl ester -> H2O + Enoylglutaryl-(acp) methyl ester | cytoplasm | - | COBRAProtein455 | -
glutaryl-[acp]-methyl-ester:NADP+ oxidoreductase | NADPH + H+ + Enoylglutaryl-(acp) methyl ester -> NADP+ + Glutaryl-(acp) methyl ester | cytoplasm | - | COBRAProtein115 | -
glutaryl-[acp]-methyl-ester:malonyl-[acyl-carrier protein] C-acyltransferase | Malonyl-(acyl-carrier protein) + Glutaryl-(acp) methyl ester -> CO2 + Acyl-carrier protein + 3-Ketopimeloyl-(acp) methyl ester | cytoplasm | - | COBRAProtein524 | -
3-hydroxypimeloyl-[acp]-methyl-ester:NADP+ oxidoreductase | NADPH + H+ + 3-Ketopimeloyl-(acp) methyl ester -> NADP+ + 3-Hydroxypimeloyl-(acp) methyl ester | cytoplasm | - | COBRAProtein175 | -
3-hydroxypimeloyl-[acp]-methyl-ester hydro-lyase | 3-Hydroxypimeloyl-(acp) methyl ester -> H2O + Enoylpimeloyl-(acp) methyl ester | cytoplasm | - | COBRAProtein455 | -
pimelyl-[acyl-carrier protein]-methyl-ester:NADP+ oxidoreductase | NADPH + H+ + Enoylpimeloyl-(acp) methyl ester -> NADP+ + Pimeloyl-(acyl-carrier protein) methyl ester | cytoplasm | - | COBRAProtein115 | -
pimeloyl-[acyl-carrier protein]-methyl-ester hydrolase | H2O + Pimeloyl-(acyl-carrier protein) methyl ester -> Methanol + Pimeloyl-(acyl-carrier protein) | cytoplasm | - | - | -
pimeloyl-[acyl-carrier protein]:L-alanine C-pimeloyltransferase | L-Alanine + Pimeloyl-(acyl-carrier protein) -> CO2 + Acyl-carrier protein + 8-Amino-7-oxononanoate | cytoplasm | - | COBRAProtein484 | -
S-Adenosyl-L-methionine:8-amino-7-oxononanoate aminotransferase | S-Adenosyl-L-methionine + H+ + 8-Amino-7-oxononanoate -> 7_8-Diaminononanoate + S-Adenosyl-4-methylthio-2-oxobutanoate | cytoplasm | - | COBRAProtein487 | -
7,8-Diaminononanoate:carbon-dioxide cyclo-ligase | ATP + CO2 + 7_8-Diaminononanoate -> ADP + Orthophosphate + Dethiobiotin | cytoplasm | - | COBRAProtein486 | -
dethiobiotin:sulfur sulfurtransferase | Hydrogen sulfide + Dethiobiotin -> 4 H+ + Biotin | cytoplasm | - | COBRAProtein385 | -